Hyphomicrobium-nitrativorans (paromita98/RECONSTRUCTION-OF-GENOME-SCALE-METABOLIC-MODEL): chlorpyrifos degradation
Organism: Hyphomicrobium nitrativorans
3 reactions.

1. rxn03721, EC 3.1.8.1
   H2O + DNTP <=> H+ + PNP + DETP  (cytosol)
   KEGG R05421; MetaNetX MNXR109569

2. rxn03837, EC 3.1.8.1
   H2O + Paraoxon <=> H+ + PNP + Diethylphosphoric acid  (cytosol)
   KEGG R05548; MetaNetX MNXR109675

3. rxn11584, EC 3.1.8.1
   H2O + Aryl dialkyl phosphate <=> H+ + Phenol + Dialkyl phosphate  (cytosol)
   KEGG R03979; MetaNetX MNXR108565